A KEGG organism pathway
Organism: Porphyromonas cangingivalis (Prokaryotes > Bacteria > Bacteroidota > Porphyromonas) (part 2 of 5)
Projected from a reference pathway through KEGG orthologs, so not all of it need apply to this organism.

Reaction sequence 10
Step 9: From the product of step 2: 15-cis-Phytoene <=> all-trans-Phytofluene. 15-cis-Phytoene + Acceptor <=> all-trans-Phytofluene + Reduced acceptor (R09692, EC 1.3.99.28, 1.3.99.29, 1.3.99.31). Catalysed by phytoene desaturase: crtN (NCTC12856_01447).
Step 10: all-trans-Phytofluene <=> all-trans-zeta-Carotene. all-trans-Phytofluene + Acceptor <=> all-trans-zeta-Carotene + Reduced acceptor (R04787, EC 1.3.99.28, 1.3.99.29, 1.3.99.31). Catalysed by phytoene desaturase: crtN.
Step 11: all-trans-zeta-Carotene <=> all-trans-Neurosporene. all-trans-zeta-Carotene + Reduced acceptor + Oxygen <=> all-trans-Neurosporene + 2 H2O + Acceptor (R04798, EC 1.3.99.26, 1.3.99.28, 1.3.99.31). Catalysed by phytoene desaturase: crtN.
Step 12: all-trans-Neurosporene <=> Lycopene. all-trans-Neurosporene + Reduced acceptor + Oxygen <=> Lycopene + Acceptor + 2 H2O (R04800, EC 1.3.99.26, 1.3.99.31). Catalysed by phytoene desaturase: crtN.

Reaction sequence 11
Step 1: L-Aspartate <=> Iminoaspartate. L-Aspartate + Oxygen <=> Iminoaspartate + Hydrogen peroxide (R00481, EC 1.4.3.16). Catalysed by L-aspartate oxidase: nadB (NCTC12856_00755).
Step 2: Iminoaspartate <=> Quinolinate. Quinolinate + 2 H2O + Orthophosphate <=> Iminoaspartate + Glycerone phosphate (R04292, EC 2.5.1.72). Catalysed by quinolinate synthase: nadA (NCTC12856_00757).
Step 3: Quinolinate <=> Nicotinate D-ribonucleotide. Nicotinate D-ribonucleotide + Diphosphate + CO2 <=> Quinolinate + 5-Phospho-alpha-D-ribose 1-diphosphate (R03348, EC 2.4.2.19). Catalysed by nicotinate-nucleotide pyrophosphorylase (carboxylating): nadC (NCTC12856_00756).
Step 4: Nicotinate D-ribonucleotide <=> Deamino-NAD+. ATP + Nicotinate D-ribonucleotide <=> Diphosphate + Deamino-NAD+ (R03005, EC 2.7.7.18). Catalysed by nicotinate-nucleotide adenylyltransferase: nadD (NCTC12856_00460).
Step 5: Deamino-NAD+ <=> NAD+. ATP + Deamino-NAD+ + L-Glutamine + H2O <=> AMP + Diphosphate + NAD+ + L-Glutamate (R00257, EC 6.3.5.1). Catalysed by NAD+ synthase (glutamine-hydrolysing): nadE (NCTC12856_00742).

Reaction sequence 12
Step 1: L-Valine <=> 3-Methyl-2-oxobutanoic acid. L-Valine + 2-Oxoglutarate <=> 3-Methyl-2-oxobutanoic acid + L-Glutamate (R01214, EC 2.6.1.42). Catalysed by branched-chain amino acid aminotransferase: ilvE (NCTC12856_00686).
Step 2: 3-Methyl-2-oxobutanoic acid <=> 2-Dehydropantoate. 5,10-Methylenetetrahydrofolate + 3-Methyl-2-oxobutanoic acid + H2O <=> Tetrahydrofolate + 2-Dehydropantoate (R01226, EC 2.1.2.11). Catalysed by 3-methyl-2-oxobutanoate hydroxymethyltransferase: panB (NCTC12856_01299).
Step 3: 2-Dehydropantoate <=> (R)-Pantoate. (R)-Pantoate + NADP+ <=> 2-Dehydropantoate + NADPH + H+ (R02472, EC 1.1.1.169). Catalysed by 2-dehydropantoate 2-reductase: NCTC12856_01795.
Step 4: New starting compound: L-Aspartate <=> beta-Alanine. L-Aspartate <=> beta-Alanine + CO2 (R00489, EC 4.1.1.11). Catalysed by aspartate 1-decarboxylase: panD (NCTC12856_00108).
Step 5: (R)-Pantoate + beta-Alanine <=> Pantothenate. ATP + (R)-Pantoate + beta-Alanine <=> AMP + Diphosphate + Pantothenate (R02473, EC 6.3.2.1). Catalysed by pantoate--beta-alanine ligase: panC (NCTC12856_00645).

Reaction sequence 13
Step 1: D-Fructose 6-phosphate + D-Glyceraldehyde 3-phosphate <=> D-Erythrose 4-phosphate + D-Xylulose 5-phosphate (R01067, EC 2.2.1.1). Catalysed by transketolase: tkt (NCTC12856_00908).
Step 2: D-Erythrose 4-phosphate + D-Fructose 6-phosphate <=> Sedoheptulose 7-phosphate + D-Glyceraldehyde 3-phosphate. Sedoheptulose 7-phosphate + D-Glyceraldehyde 3-phosphate <=> D-Erythrose 4-phosphate + D-Fructose 6-phosphate (R08575, EC 2.2.1.2). Catalysed by transaldolase: tal (NCTC12856_01570).
Step 3: Sedoheptulose 7-phosphate + D-Glyceraldehyde 3-phosphate <=> D-Ribose 5-phosphate + D-Xylulose 5-phosphate (R01641, EC 2.2.1.1). Catalysed by transketolase: tkt.
Step 4: D-Xylulose 5-phosphate <=> D-Ribulose 5-phosphate. D-Ribulose 5-phosphate <=> D-Xylulose 5-phosphate (R01529, EC 5.1.3.1). Catalysed by ribulose-phosphate 3-epimerase: rpe (NCTC12856_01164).
Step 5: D-Ribulose 5-phosphate <=> D-Ribose 5-phosphate. D-Ribose 5-phosphate <=> D-Ribulose 5-phosphate (R01056, EC 5.3.1.6). Catalysed by ribose 5-phosphate isomerase B: rpiB (NCTC12856_00909).

Reaction sequence 14
Step 1: Pantothenate <=> D-4'-Phosphopantothenate. ATP + Pantothenate <=> ADP + D-4'-Phosphopantothenate (R03018, EC 2.7.1.33). Catalysed by type I pantothenate kinase: coaA (NCTC12856_01785).
Step 2: D-4'-Phosphopantothenate <=> (R)-4'-Phosphopantothenoyl-L-cysteine. CTP + D-4'-Phosphopantothenate + L-Cysteine <=> CMP + Diphosphate + (R)-4'-Phosphopantothenoyl-L-cysteine (R04231, EC 6.3.2.5). Catalysed by phosphopantothenoylcysteine decarboxylase / phosphopantothenate---cysteine ligase: coaBC (NCTC12856_01241).
Step 3: (R)-4'-Phosphopantothenoyl-L-cysteine <=> Pantetheine 4'-phosphate. (R)-4'-Phosphopantothenoyl-L-cysteine <=> Pantetheine 4'-phosphate + CO2 (R03269, EC 4.1.1.36). Catalysed by phosphopantothenoylcysteine decarboxylase / phosphopantothenate---cysteine ligase: coaBC.
Step 4: Pantetheine 4'-phosphate <=> Dephospho-CoA. ATP + Pantetheine 4'-phosphate <=> Diphosphate + Dephospho-CoA (R03035, EC 2.7.7.3). Catalysed by pantetheine-phosphate adenylyltransferase: coaD (NCTC12856_01602).
Step 5: Dephospho-CoA <=> CoA. ATP + Dephospho-CoA <=> ADP + CoA (R00130, EC 2.7.1.24). Catalysed by dephospho-CoA kinase: coaE (NCTC12856_00822).

Reaction sequence 15
Step 1: Pimeloyl-[acyl-carrier protein] <=> 8-Amino-7-oxononanoate. Pimeloyl-[acyl-carrier protein] + L-Alanine <=> 8-Amino-7-oxononanoate + Acyl-carrier protein + CO2 (R10124, EC 2.3.1.47). Catalysed by 8-amino-7-oxononanoate synthase: bioF_2 (NCTC12856_01356).
Step 2: New starting compound: Pimeloyl-CoA <=> 8-Amino-7-oxononanoate. Pimeloyl-CoA + L-Alanine <=> 8-Amino-7-oxononanoate + CoA + CO2 (R03210, EC 2.3.1.47). Catalysed by 8-amino-7-oxononanoate synthase: bioF_2.
Step 3: 8-Amino-7-oxononanoate <=> 7,8-Diaminononanoate. S-Adenosyl-L-methionine + 8-Amino-7-oxononanoate <=> S-Adenosyl-4-methylthio-2-oxobutanoate + 7,8-Diaminononanoate (R03231, EC 2.6.1.62). Catalysed by adenosylmethionine---8-amino-7-oxononanoate aminotransferase: bioA (NCTC12856_01355).
Step 4: 7,8-Diaminononanoate <=> Dethiobiotin. ATP + 7,8-Diaminononanoate + CO2 <=> ADP + Orthophosphate + Dethiobiotin (R03182, EC 6.3.3.3). Catalysed by dethiobiotin synthetase: bioD1 (NCTC12856_01359).
Step 5: Dethiobiotin <=> Biotin. Dethiobiotin + Sulfur donor + 2 S-Adenosyl-L-methionine + 2 e- + 2 H+ <=> Biotin + 2 L-Methionine + 2 5'-Deoxyadenosine (R01078, EC 2.8.1.6). Catalysed by biotin synthase: bioB (NCTC12856_01354), thiH_2 (NCTC12856_01485).

Reaction sequence 16
Step 1: D-Ribulose 5-phosphate <=> D-Arabinose 5-phosphate. D-Arabinose 5-phosphate <=> D-Ribulose 5-phosphate (R01530, EC 5.3.1.13). Catalysed by arabinose-5-phosphate isomerase: kdsD (NCTC12856_00580).
Step 2: D-Arabinose 5-phosphate <=> 3-Deoxy-D-manno-octulosonate 8-phosphate. 3-Deoxy-D-manno-octulosonate 8-phosphate + Orthophosphate <=> Phosphoenolpyruvate + D-Arabinose 5-phosphate + H2O (R03254, EC 2.5.1.55). Catalysed by 2-dehydro-3-deoxyphosphooctonate aldolase (KDO 8-P synthase): kdsA (NCTC12856_00705).
Step 3: 3-Deoxy-D-manno-octulosonate 8-phosphate <=> 3-Deoxy-D-manno-octulosonate. 3-Deoxy-D-manno-octulosonate 8-phosphate + H2O <=> 3-Deoxy-D-manno-octulosonate + Orthophosphate (R03350, EC 3.1.3.45). Catalysed by 3-deoxy-D-manno-octulosonate 8-phosphate phosphatase (KDO 8-P phosphatase): kdsC (NCTC12856_00977).
Step 4: 3-Deoxy-D-manno-octulosonate <=> CMP-3-deoxy-D-manno-octulosonate. CTP + 3-Deoxy-D-manno-octulosonate <=> Diphosphate + CMP-3-deoxy-D-manno-octulosonate (R03351, EC 2.7.7.38). Catalysed by 3-deoxy-manno-octulosonate cytidylyltransferase (CMP-KDO synthetase): kpsU (NCTC12856_00311).

Reaction sequence 17
Step 1: Tetrahydrofolate <=> 5,10-Methylenetetrahydrofolate. 5,10-Methylenetetrahydrofolate + Glycine + H2O <=> Tetrahydrofolate + L-Serine (R00945, EC 2.1.2.1). Catalysed by glycine hydroxymethyltransferase: glyA (NCTC12856_01313).
Step 2: 5,10-Methylenetetrahydrofolate <=> 5,10-Methenyltetrahydrofolate. 5,10-Methylenetetrahydrofolate + NADP+ <=> 5,10-Methenyltetrahydrofolate + NADPH (R01220, EC 1.5.1.5). Catalysed by methylenetetrahydrofolate dehydrogenase (NADP+) / methenyltetrahydrofolate cyclohydrolase: folD (NCTC12856_00343).
Step 3: 5,10-Methenyltetrahydrofolate <=> 10-Formyltetrahydrofolate. 5,10-Methenyltetrahydrofolate + H2O <=> 10-Formyltetrahydrofolate + H+ (R01655, EC 3.5.4.9). Catalysed by methylenetetrahydrofolate dehydrogenase (NADP+) / methenyltetrahydrofolate cyclohydrolase: folD; methenyltetrahydrofolate cyclohydrolase: fchA (NCTC12856_00369).
Step 4: 10-Formyltetrahydrofolate <=> Tetrahydrofolate. Tetrahydrofolate + Formate + ATP <=> ADP + Orthophosphate + 10-Formyltetrahydrofolate (R00943, EC 6.3.4.3). Catalysed by formate--tetrahydrofolate ligase: fhs (NCTC12856_00714).

Reaction sequence 18 (genes listed for only part of it)
Step 1: L-Histidine <=> Urocanate. L-Histidine <=> Urocanate + Ammonia (R01168, EC 4.3.1.3). Catalysed by histidine ammonia-lyase: hutH (NCTC12856_00368).
Step 2: Urocanate <=> 4-Imidazolone-5-propanoate. 4-Imidazolone-5-propanoate <=> Urocanate + H2O (R02914, EC 4.2.1.49). Catalysed by urocanate hydratase: hutU (NCTC12856_00372).
Step 3: 4-Imidazolone-5-propanoate <=> N-Formimino-L-glutamate. 4-Imidazolone-5-propanoate + H2O <=> N-Formimino-L-glutamate (R02288, EC 3.5.2.7). Catalysed by imidazolonepropionase: hutI (NCTC12856_00370).
Step 4: N-Formimino-L-glutamate <=> N-Formyl-L-glutamate. Reaction R02286. No gene is listed for this step.
Step 5: N-Formyl-L-glutamate <=> L-Glutamate. Reaction R00525. No gene is listed for this step.
- Alternative to steps 4-5: N-Formimino-L-glutamate <=> L-Glutamate. 5-Formiminotetrahydrofolate + L-Glutamate <=> Tetrahydrofolate + N-Formimino-L-glutamate (R02287, EC 2.1.2.5). Catalysed by glutamate formiminotransferase / 5-formyltetrahydrofolate cyclo-ligase: NCTC12856_00371.

Reaction sequence 19
Step 1: Glycine + Lipoylprotein <=> [Protein]-S8-aminomethyldihydrolipoyllysine + CO2 (R03425, EC 1.4.4.2). Catalysed by glycine cleavage system P protein (glycine dehydrogenase): gcvP (NCTC12856_00639).
Step 2: [Protein]-S8-aminomethyldihydrolipoyllysine + Tetrahydrofolate <=> Dihydrolipoylprotein + 5,10-Methylenetetrahydrofolate + Ammonia (R04125, EC 2.1.2.10). Catalysed by glycine cleavage system T protein (aminomethyltransferase): gcvT (NCTC12856_00191).
Step 3: Dihydrolipoylprotein <=> Lipoylprotein. Dihydrolipoylprotein + NAD+ <=> Lipoylprotein + NADH + H+ (R03815, EC 1.8.1.4). Catalysed by dihydrolipoyl dehydrogenase: lpd (NCTC12856_00578).
Step 4: From the substrate of step 2: Glycine + Tetrahydrofolate <=> Ammonia + 5,10-Methylenetetrahydrofolate. Glycine + Tetrahydrofolate + NAD+ <=> 5,10-Methylenetetrahydrofolate + Ammonia + CO2 + NADH + H+ (R01221, EC 1.4.1.27). Catalysed by glycine cleavage system P protein (glycine dehydrogenase): gcvP; dihydrolipoyl dehydrogenase: lpd; glycine cleavage system T protein (aminomethyltransferase): gcvT; glycine cleavage system H protein: gcvH (NCTC12856_01807).

Reaction sequence 20 (genes listed for only part of it)
Step 1: Pyruvate + Thiamin diphosphate => 2-(alpha-Hydroxyethyl)thiamine diphosphate. Reaction R00014. No gene is listed for this step.
Step 2: 2-(alpha-Hydroxyethyl)thiamine diphosphate + Enzyme N6-(lipoyl)lysine => [Dihydrolipoyllysine-residue acetyltransferase] S-acetyldihydrolipoyllysine + Thiamin diphosphate. Reaction R03270. No gene is listed for this step.
Step 3: [Dihydrolipoyllysine-residue acetyltransferase] S-acetyldihydrolipoyllysine => Acetyl-CoA + Enzyme N6-(dihydrolipoyl)lysine. Reaction R02569. No gene is listed for this step.
- Alternative to steps 1-3: Pyruvate <=> Acetyl-CoA. Pyruvate + CoA + NAD+ <=> Acetyl-CoA + CO2 + NADH + H+ (R00209, EC 1.2.1.104). Catalysed by dihydrolipoyl dehydrogenase: lpd. Alternatively: 2 Reduced ferredoxin + Acetyl-CoA + CO2 + 2 H+ <=> 2 Oxidized ferredoxin + Pyruvate + CoA (R01196, EC 1.2.7.1, 1.2.7.11). Catalysed by 2-oxoglutarate/2-oxoacid ferredoxin oxidoreductase subunit alpha: porA_1 (NCTC12856_00556), porA_3 (NCTC12856_02063); 2-oxoglutarate/2-oxoacid ferredoxin oxidoreductase subunit beta: porB (NCTC12856_00558), NCTC12856_02064; pyruvate-ferredoxin/flavodoxin oxidoreductase: porA_2 (NCTC12856_01295). Alternatively: Pyruvate + CoA + Oxidized flavodoxin <=> Acetyl-CoA + CO2 + Reduced flavodoxin (R10866, EC 1.2.8.1). Catalysed by pyruvate-ferredoxin/flavodoxin oxidoreductase: porA_2.
Step 4: Enzyme N6-(dihydrolipoyl)lysine <=> Enzyme N6-(lipoyl)lysine. Enzyme N6-(dihydrolipoyl)lysine + NAD+ <=> Enzyme N6-(lipoyl)lysine + NADH + H+ (R07618, EC 1.8.1.4). Catalysed by dihydrolipoyl dehydrogenase: lpd.

Reaction sequence 21
Step 1: D-Glucose 1-phosphate <=> dTDP-glucose. dTTP + D-Glucose 1-phosphate <=> Diphosphate + dTDP-glucose (R02328, EC 2.7.7.24). Catalysed by glucose-1-phosphate thymidylyltransferase: rmlA (NCTC12856_00332).
Step 2: dTDP-glucose <=> dTDP-4-oxo-6-deoxy-D-glucose. dTDP-glucose <=> dTDP-4-oxo-6-deoxy-D-glucose + H2O (R06513, EC 4.2.1.46). Catalysed by dTDP-glucose 4,6-dehydratase: rfbB_1 (NCTC12856_00738).
Step 3: dTDP-4-oxo-6-deoxy-D-glucose <=> dTDP-4-dehydro-beta-L-rhamnose (R06514, EC 5.1.3.13). Catalysed by dTDP-4-dehydrorhamnose 3,5-epimerase: rfbC (NCTC12856_01800).
Step 4: dTDP-4-dehydro-beta-L-rhamnose <=> dTDP-L-rhamnose. dTDP-L-rhamnose + NADP+ <=> dTDP-4-dehydro-beta-L-rhamnose + NADPH + H+ (R02777, EC 1.1.1.133). Catalysed by dTDP-4-dehydrorhamnose reductase: rmlD_1 (NCTC12856_00625).

Reaction sequence 22
Step 1: Octanoyl-[acp] <=> [Lipoyl-carrier protein E2]-N6-octanoyl-L-lysine. Octanoyl-[acp] + Lipoyl-carrier protein E2 <=> [Lipoyl-carrier protein E2]-N6-octanoyl-L-lysine + Acyl-carrier protein (R12427, EC 2.3.1.181). Catalysed by lipoyl(octanoyl) transferase: lipB (NCTC12856_01949).
Step 2: [Lipoyl-carrier protein E2]-N6-octanoyl-L-lysine <=> Enzyme N6-(dihydrolipoyl)lysine. [Lipoyl-carrier protein E2]-N6-octanoyl-L-lysine + [Fe-S] cluster scaffold protein carrying a [4Fe-4S]2+ cluster + 2 S-Adenosyl-L-methionine + 2 Reduced [2Fe-2S] ferredoxin + 8 H+ <=> Enzyme N6-(dihydrolipoyl)lysine + [Fe-S] cluster scaffold protein + 2 Hydrogen sulfide + 4 Fe2+ + 2 L-Methionine + 2 5'-Deoxyadenosine + 2 Oxidized [2Fe-2S] ferredoxin (R12423, EC 2.8.1.8). Catalysed by lipoyl synthase: lipA (NCTC12856_01558).
Step 3: From the substrate of step 1: Octanoyl-[acp] <=> [Glycine cleavage system H]-N6-octanoyl-L-lysine. Octanoyl-[acp] + Glycine cleavage system H <=> [Glycine cleavage system H]-N6-octanoyl-L-lysine + Acyl-carrier protein (R12428, EC 2.3.1.181). Catalysed by lipoyl(octanoyl) transferase: lipB.
Step 4: [Glycine cleavage system H]-N6-octanoyl-L-lysine <=> Dihydrolipoylprotein. [Glycine cleavage system H]-N6-octanoyl-L-lysine + [Fe-S] cluster scaffold protein carrying a [4Fe-4S]2+ cluster + 2 S-Adenosyl-L-methionine + 2 Reduced [2Fe-2S] ferredoxin + 8 H+ <=> Dihydrolipoylprotein + [Fe-S] cluster scaffold protein + 2 Hydrogen sulfide + 4 Fe2+ + 2 L-Methionine + 2 5'-Deoxyadenosine + 2 Oxidized [2Fe-2S] ferredoxin (R12424, EC 2.8.1.8). Catalysed by lipoyl synthase: lipA.

Reaction sequence 23
Step 1: 3-Phospho-D-glycerate <=> 3-Phosphonooxypyruvate. 3-Phospho-D-glycerate + NAD+ <=> 3-Phosphonooxypyruvate + NADH + H+ (R01513, EC 1.1.1.95). Catalysed by D-3-phosphoglycerate dehydrogenase / 2-oxoglutarate reductase: serA (NCTC12856_00156).
Step 2: 3-Phosphonooxypyruvate <=> O-Phospho-L-serine. O-Phospho-L-serine + 2-Oxoglutarate <=> 3-Phosphonooxypyruvate + L-Glutamate (R04173, EC 2.6.1.52). Catalysed by phosphoserine aminotransferase: serC (NCTC12856_00157).
Step 3: O-Phospho-L-serine <=> L-Serine. O-Phospho-L-serine + H2O <=> L-Serine + Orthophosphate (R00582, EC 3.1.3.3). Catalysed by phosphoserine phosphatase: serB (NCTC12856_01348).

Reaction sequence 24
Step 1: Dimethylallyl diphosphate + Isopentenyl diphosphate <=> Geranyl diphosphate. Dimethylallyl diphosphate + Isopentenyl diphosphate <=> Diphosphate + Geranyl diphosphate (R01658, EC 2.5.1.1). Catalysed by geranylgeranyl diphosphate synthase, type II: NCTC12856_00030.
Step 2: Geranyl diphosphate + Isopentenyl diphosphate <=> trans,trans-Farnesyl diphosphate. Geranyl diphosphate + Isopentenyl diphosphate <=> Diphosphate + trans,trans-Farnesyl diphosphate (R02003, EC 2.5.1.10). Catalysed by geranylgeranyl diphosphate synthase, type II: NCTC12856_00030.
Step 3: trans,trans-Farnesyl diphosphate + Isopentenyl diphosphate <=> Geranylgeranyl diphosphate. trans,trans-Farnesyl diphosphate + Isopentenyl diphosphate <=> Diphosphate + Geranylgeranyl diphosphate (R02061, EC 2.5.1.29). Catalysed by geranylgeranyl diphosphate synthase, type II: NCTC12856_00030.

Reaction sequence 25
Step 1: Phosphatidate <=> CDP-diacylglycerol. CTP + Phosphatidate <=> Diphosphate + CDP-diacylglycerol (R01799, EC 2.7.7.41). Catalysed by phosphatidate cytidylyltransferase: cdsA (NCTC12856_00138).
Step 2: CDP-diacylglycerol <=> Phosphatidylserine. CDP-diacylglycerol + L-Serine <=> CMP + Phosphatidylserine (R01800, EC 2.7.8.8). Catalysed by CDP-diacylglycerol---serine O-phosphatidyltransferase: NCTC12856_00605.
Step 3: Phosphatidylserine <=> Phosphatidylethanolamine. Phosphatidylserine <=> Phosphatidylethanolamine + CO2 (R02055, EC 4.1.1.65). Catalysed by phosphatidylserine decarboxylase: NCTC12856_00604.

Reaction sequence 26
Step 1: D-Fructose 6-phosphate <=> D-Mannose 6-phosphate. D-Mannose 6-phosphate <=> D-Fructose 6-phosphate (R00772, EC 5.3.1.8). Catalysed by mannose-6-phosphate isomerase: yvyI (NCTC12856_00389).
Step 2: D-Mannose 6-phosphate <=> D-Mannose 1-phosphate (R01818, EC 5.4.2.8). Catalysed by phosphomannomutase: algC (NCTC12856_00193).
Step 3: D-Mannose 1-phosphate <=> GDP-mannose. GTP + D-Mannose 1-phosphate <=> Diphosphate + GDP-mannose (R00885, EC 2.7.7.13). Catalysed by mannose-1-phosphate guanylyltransferase: manC1 (NCTC12856_01131), algA (NCTC12856_02098).

Reaction sequence 27
Step 1: Acetyl-CoA <=> Acetyl phosphate. Acetyl-CoA + Orthophosphate <=> CoA + Acetyl phosphate (R00230, EC 2.3.1.8). Catalysed by phosphate acetyltransferase: pta (NCTC12856_01523).
Step 2: Acetyl phosphate <=> Acetate. ATP + Acetate <=> ADP + Acetyl phosphate (R00315, EC 2.7.2.1). Catalysed by acetate kinase: ackA (NCTC12856_01524).

Reaction sequence 28
Step 1: (S)-Malate <=> Pyruvate + CO2. (S)-Malate + NADP+ <=> Pyruvate + CO2 + NADPH + H+ (R00216, EC 1.1.1.40). Catalysed by malate dehydrogenase (oxaloacetate-decarboxylating)(NADP+): maeB (NCTC12856_00291).
Step 2: Pyruvate <=> Phosphoenolpyruvate. ATP + Pyruvate + Orthophosphate <=> AMP + Phosphoenolpyruvate + Diphosphate (R00206, EC 2.7.9.1). Catalysed by pyruvate, orthophosphate dikinase: ppdK (NCTC12856_00265).

Reaction sequence 29
Step 1: L-Proline <=> (S)-1-Pyrroline-5-carboxylate. L-Proline + Quinone <=> (S)-1-Pyrroline-5-carboxylate + Hydroquinone (R01253, EC 1.5.5.2). Catalysed by proline dehydrogenase: fadM (NCTC12856_01947).
Step 2: (S)-1-Pyrroline-5-carboxylate <=> L-Glutamate 5-semialdehyde. L-Glutamate 5-semialdehyde <=> (S)-1-Pyrroline-5-carboxylate + H2O (R03314). Non-enzymatic.
Step 3: L-Glutamate 5-semialdehyde <=> L-Glutamate. L-Glutamate 5-semialdehyde + NADP+ + H2O <=> L-Glutamate + NADPH + H+ (R13148, EC 1.2.1.88). Catalysed by 1-pyrroline-5-carboxylate dehydrogenase: rocA1 (NCTC12856_00636).

Reaction sequence 30
Step 1: GDP-mannose <=> GDP-4-dehydro-6-deoxy-D-mannose. GDP-mannose <=> GDP-4-dehydro-6-deoxy-D-mannose + H2O (R00888, EC 4.2.1.47). Catalysed by GDPmannose 4,6-dehydratase: gmd (NCTC12856_01690).
Step 2: GDP-4-dehydro-6-deoxy-D-mannose <=> GDP-L-fucose. GDP-L-fucose + NADP+ <=> GDP-4-dehydro-6-deoxy-D-mannose + NADPH + H+ (R05692, EC 1.1.1.271). Catalysed by GDP-L-fucose synthase: fcl (NCTC12856_01689).

Reaction sequence 31
Step 1: UDP-glucose <=> UDP-glucuronate. UDP-glucose + H2O + 2 NAD+ <=> UDP-glucuronate + 2 NADH + 2 H+ (R00286, EC 1.1.1.22). Catalysed by UDPglucose 6-dehydrogenase: ywqF_1 (NCTC12856_00029).
Step 2: UDP-glucuronate <=> UDP-D-galacturonate (R01385, EC 5.1.3.6). Catalysed by UDP-glucuronate 4-epimerase: rfbB_2 (NCTC12856_01738).

Reaction sequence 32
Step 1: UDP-N-acetyl-alpha-D-glucosamine <=> UDP-N-acetyl-D-mannosamine (R00420, EC 5.1.3.14). Catalysed by UDP-N-acetylglucosamine 2-epimerase (non-hydrolysing): wecB (NCTC12856_02056).
Step 2: UDP-N-acetyl-D-mannosamine <=> UDP-N-acetyl-D-mannosaminouronate. UDP-N-acetyl-D-mannosamine + 2 NAD+ + H2O <=> UDP-N-acetyl-D-mannosaminouronate + 2 NADH + 2 H+ (R03317, EC 1.1.1.336). Catalysed by UDP-N-acetyl-D-mannosaminuronic acid dehydrogenase: ywqF_2 (NCTC12856_02047).

Reaction sequence 33 (genes listed for only part of it)
Step 1: beta-D-Glucose 6-phosphate <=> D-Glucono-1,5-lactone 6-phosphate. beta-D-Glucose 6-phosphate + NADP+ <=> D-Glucono-1,5-lactone 6-phosphate + NADPH + H+ (R02736, EC 1.1.1.363, 1.1.1.49). Catalysed by glucose-6-phosphate 1-dehydrogenase: zwf (NCTC12856_01516). Alternatively: beta-D-Glucose 6-phosphate + NAD+ <=> D-Glucono-1,5-lactone 6-phosphate + NADH + H+ (R10907, EC 1.1.1.363). Catalysed by glucose-6-phosphate 1-dehydrogenase: zwf.
Step 2: D-Glucono-1,5-lactone 6-phosphate <=> 6-Phospho-D-gluconate. Reaction R02035. No gene is listed for this step.
Step 3: 6-Phospho-D-gluconate <=> D-Ribulose 5-phosphate. 6-Phospho-D-gluconate + NADP+ <=> D-Ribulose 5-phosphate + CO2 + NADPH + H+ (R01528, EC 1.1.1.44). Catalysed by 6-phosphogluconate dehydrogenase: yqjI (NCTC12856_01515). Alternatively: 6-Phospho-D-gluconate + NAD+ <=> D-Ribulose 5-phosphate + CO2 + NADH + H+ (R10221, EC 1.1.1.343). Catalysed by 6-phosphogluconate dehydrogenase: yqjI.
Step 4: D-Ribulose 5-phosphate <=> D-Xylulose 5-phosphate. Reaction R01529 (rpe), as in step 4 of reaction sequence 13.
Step 5: From the product of step 3: D-Ribulose 5-phosphate <=> D-Ribose 5-phosphate. Reaction R01056 (rpiB), as in step 5 of reaction sequence 13.
Step 6: D-Ribose 5-phosphate + D-Xylulose 5-phosphate <=> Sedoheptulose 7-phosphate + D-Glyceraldehyde 3-phosphate. Reaction R01641 (tkt), as in step 3 of reaction sequence 13.
Step 7: Sedoheptulose 7-phosphate + D-Glyceraldehyde 3-phosphate <=> D-Erythrose 4-phosphate + D-Fructose 6-phosphate. Reaction R08575 (tal), as in step 2 of reaction sequence 13.
Step 8: D-Erythrose 4-phosphate + D-Xylulose 5-phosphate <=> D-Fructose 6-phosphate + D-Glyceraldehyde 3-phosphate. Reaction R01067 (tkt), as in step 1 of reaction sequence 13.
Step 9: D-Fructose 6-phosphate <=> alpha-D-Glucose 6-phosphate. Reaction R13199 (pgiB), as in step 2 of reaction sequence 3.
Step 10: alpha-D-Glucose 6-phosphate <=> beta-D-Glucose 6-phosphate (R02739, EC 5.3.1.9). Catalysed by glucose-6-phosphate isomerase: pgiB.

Reaction sequence 34 (genes listed for only part of it)
Step 1: 5-Phospho-alpha-D-ribose 1-diphosphate + L-Glutamine <=> 5-Phosphoribosylamine. 5-Phosphoribosylamine + Diphosphate + L-Glutamate <=> L-Glutamine + 5-Phospho-alpha-D-ribose 1-diphosphate + H2O (R01072, EC 2.4.2.14). Catalysed by amidophosphoribosyltransferase: purF (NCTC12856_00300).
Step 2: 5-Phosphoribosylamine <=> 5'-Phosphoribosylglycinamide. ATP + 5-Phosphoribosylamine + Glycine <=> ADP + Orthophosphate + 5'-Phosphoribosylglycinamide (R04144, EC 6.3.4.13). Catalysed by phosphoribosylamine---glycine ligase: purD (NCTC12856_01034).
Step 3: 5'-Phosphoribosylglycinamide <=> 5'-Phosphoribosyl-N-formylglycinamide. 10-Formyltetrahydrofolate + 5'-Phosphoribosylglycinamide <=> Tetrahydrofolate + 5'-Phosphoribosyl-N-formylglycinamide (R04325, EC 2.1.2.2). Catalysed by phosphoribosylglycinamide formyltransferase 1: purN (NCTC12856_01927).
Step 4: 5'-Phosphoribosyl-N-formylglycinamide <=> 2-(Formamido)-N1-(5'-phosphoribosyl)acetamidine. ATP + 5'-Phosphoribosyl-N-formylglycinamide + L-Glutamine + H2O <=> ADP + Orthophosphate + 2-(Formamido)-N1-(5'-phosphoribosyl)acetamidine + L-Glutamate (R04463, EC 6.3.5.3). Catalysed by phosphoribosylformylglycinamidine synthase: purL (NCTC12856_01626).
Step 5: 2-(Formamido)-N1-(5'-phosphoribosyl)acetamidine <=> Aminoimidazole ribotide. ATP + 2-(Formamido)-N1-(5'-phosphoribosyl)acetamidine <=> ADP + Orthophosphate + Aminoimidazole ribotide (R04208, EC 6.3.3.1). Catalysed by phosphoribosylformylglycinamidine cyclo-ligase: purM (NCTC12856_00647).
Step 6: Aminoimidazole ribotide <=> 5-Carboxyamino-1-(5-phospho-D-ribosyl)imidazole. Reaction R07404. No gene is listed for this step.
Step 7: 5-Carboxyamino-1-(5-phospho-D-ribosyl)imidazole <=> 1-(5-Phospho-D-ribosyl)-5-amino-4-imidazolecarboxylate (R07405, EC 5.4.99.18). Catalysed by 5-(carboxyamino)imidazole ribonucleotide mutase: purE (NCTC12856_01806).
Step 8: 1-(5-Phospho-D-ribosyl)-5-amino-4-imidazolecarboxylate <=> 1-(5'-Phosphoribosyl)-5-amino-4-(N-succinocarboxamide)-imidazole. ATP + 1-(5-Phospho-D-ribosyl)-5-amino-4-imidazolecarboxylate + L-Aspartate <=> ADP + Orthophosphate + 1-(5'-Phosphoribosyl)-5-amino-4-(N-succinocarboxamide)-imidazole (R04591, EC 6.3.2.6). Catalysed by phosphoribosylaminoimidazole-succinocarboxamide synthase: purC (NCTC12856_01726).
Step 9: 1-(5'-Phosphoribosyl)-5-amino-4-(N-succinocarboxamide)-imidazole <=> 1-(5'-Phosphoribosyl)-5-amino-4-imidazolecarboxamide. 1-(5'-Phosphoribosyl)-5-amino-4-(N-succinocarboxamide)-imidazole <=> Fumarate + 1-(5'-Phosphoribosyl)-5-amino-4-imidazolecarboxamide (R04559, EC 4.3.2.2). Catalysed by adenylosuccinate lyase: purB (NCTC12856_00160).
Step 10: 1-(5'-Phosphoribosyl)-5-amino-4-imidazolecarboxamide <=> 1-(5'-Phosphoribosyl)-5-formamido-4-imidazolecarboxamide. 10-Formyltetrahydrofolate + 1-(5'-Phosphoribosyl)-5-amino-4-imidazolecarboxamide <=> Tetrahydrofolate + 1-(5'-Phosphoribosyl)-5-formamido-4-imidazolecarboxamide (R04560, EC 2.1.2.3). Catalysed by phosphoribosylaminoimidazolecarboxamide formyltransferase / IMP cyclohydrolase: purH (NCTC12856_00611).
Step 11: 1-(5'-Phosphoribosyl)-5-formamido-4-imidazolecarboxamide <=> IMP. IMP + H2O <=> 1-(5'-Phosphoribosyl)-5-formamido-4-imidazolecarboxamide (R01127, EC 3.5.4.10). Catalysed by phosphoribosylaminoimidazolecarboxamide formyltransferase / IMP cyclohydrolase: purH.

Reaction sequence 35 (genes listed for only part of it)
Step 1: UDP-N-acetyl-alpha-D-glucosamine <=> UDP-3-O-(3-hydroxytetradecanoyl)-N-acetylglucosamine. (3R)-3-Hydroxytetradecanoyl-[acyl-carrier protein] + UDP-N-acetyl-alpha-D-glucosamine <=> Acyl-carrier protein + UDP-3-O-(3-hydroxytetradecanoyl)-N-acetylglucosamine (R04567, EC 2.3.1.129). Catalysed by UDP-N-acetylglucosamine acyltransferase: lpxA (NCTC12856_00896).
Step 2: UDP-3-O-(3-hydroxytetradecanoyl)-N-acetylglucosamine <=> UDP-3-O-(3-hydroxytetradecanoyl)-D-glucosamine. UDP-3-O-(3-hydroxytetradecanoyl)-N-acetylglucosamine + H2O <=> UDP-3-O-(3-hydroxytetradecanoyl)-D-glucosamine + Acetate (R04587, EC 3.5.1.108). Catalysed by UDP-3-O-[3-hydroxymyristoyl] N-acetylglucosamine deacetylase / 3-hydroxyacyl-[acyl-carrier-protein] dehydratase: lpxC.
Step 3: UDP-3-O-(3-hydroxytetradecanoyl)-D-glucosamine <=> UDP-2,3-bis(3-hydroxytetradecanoyl)glucosamine. UDP-3-O-(3-hydroxytetradecanoyl)-D-glucosamine + (3R)-3-Hydroxytetradecanoyl-[acyl-carrier protein] <=> UDP-2,3-bis(3-hydroxytetradecanoyl)glucosamine + Acyl-carrier protein (R04550, EC 2.3.1.191). Catalysed by UDP-3-O-[3-hydroxymyristoyl] glucosamine N-acyltransferase: lpxD (NCTC12856_00898).
Step 4: UDP-2,3-bis(3-hydroxytetradecanoyl)glucosamine <=> Lipid X. UDP-2,3-bis(3-hydroxytetradecanoyl)glucosamine + H2O <=> UMP + Lipid X (R04549, EC 3.6.1.54). Catalysed by UDP-2,3-diacylglucosamine hydrolase: lpxH (NCTC12856_00563).
Step 5: UDP-2,3-bis(3-hydroxytetradecanoyl)glucosamine + Lipid X <=> Lipid A disaccharide. UDP-2,3-bis(3-hydroxytetradecanoyl)glucosamine + Lipid X <=> UDP + Lipid A disaccharide (R04606, EC 2.4.1.182). Catalysed by lipid-A-disaccharide synthase: lpxB (NCTC12856_00264).
Step 6: Lipid A disaccharide <=> 2,3,2'3'-Tetrakis(3-hydroxytetradecanoyl)-D-glucosaminyl-1,6-beta-D-glucosamine 1,4'-bisphosphate. ATP + Lipid A disaccharide <=> ADP + 2,3,2'3'-Tetrakis(3-hydroxytetradecanoyl)-D-glucosaminyl-1,6-beta-D-glucosamine 1,4'-bisphosphate (R04657, EC 2.7.1.130). Catalysed by tetraacyldisaccharide 4'-kinase: lpxK (NCTC12856_01732).
Step 7: 2,3,2'3'-Tetrakis(3-hydroxytetradecanoyl)-D-glucosaminyl-1,6-beta-D-glucosamine 1,4'-bisphosphate <=> 3-Deoxy-D-manno-octulosonyl-lipid IV(A). 2,3,2'3'-Tetrakis(3-hydroxytetradecanoyl)-D-glucosaminyl-1,6-beta-D-glucosamine 1,4'-bisphosphate + CMP-3-deoxy-D-manno-octulosonate <=> 3-Deoxy-D-manno-octulosonyl-lipid IV(A) + CMP (R04658, EC 2.4.99.12). Catalysed by 3-deoxy-D-manno-octulosonic-acid transferase: waaA (NCTC12856_00062).
Step 8: 3-Deoxy-D-manno-octulosonyl-lipid IV(A) <=> KDO2-lipid IVA. 3-Deoxy-D-manno-octulosonyl-lipid IV(A) + CMP-3-deoxy-D-manno-octulosonate <=> KDO2-lipid IVA + CMP (R05074, EC 2.4.99.13). Catalysed by 3-deoxy-D-manno-octulosonic-acid transferase: waaA.
Step 9: KDO2-lipid IVA <=> Lauroyl-KDO2-lipid IV(A). Dodecanoyl-[acyl-carrier protein] + KDO2-lipid IVA <=> Lauroyl-KDO2-lipid IV(A) + Acyl-carrier protein (R05146, EC 2.3.1.241). Catalysed by Kdo2-lipid IVA lauroyltransferase/acyltransferase: NCTC12856_01653.
Step 10: Lauroyl-KDO2-lipid IV(A) <=> KDO2-lipid A. Reaction R05075. No gene is listed for this step.

Reaction sequence 36 (genes listed for only part of it)
Step 1: L-Glutamate <=> L-Glutamyl-tRNA(Glu). Reaction R05578. No gene is listed for this step.
Step 2: L-Glutamyl-tRNA(Glu) <=> (S)-4-Amino-5-oxopentanoate. Reaction R04109 (hemA), as in step 1 of reaction sequence 8.

This pathway is Metabolic pathways - Porphyromonas cangingivalis.
KEGG pathway pcag01100
